Ascorbate and aldarate metabolism in Salmonella enterica subsp enterica serovar Enteritidis str CDC 2010K 0895
Subsystem of AGORA2 Salmonella enterica subsp enterica serovar Enteritidis str CDC 2010K 0895, a genome-scale metabolic model of Salmonella enterica subsp enterica serovar Enteritidis str CDC 2010K 0895, version 2.01. It holds 6 reactions and 4 genes.

reaction | equation | compartment | EC | gene rule | PMID
ASCBPL: L-ascorbate 6-phosphate lactonase | L-ascorbate-6-phosphate + H2O → 3-keto-L-gulonate-6-phosphate + H+ | cytosol | 3.1.1.- | SEEE0895_RS29345 | -
GALCTD: galactarate dehydratase | D-Galactarate → 5-Dehydro-4-deoxy-D-glucarate + H2O | cytosol | 4.2.1.42 | SEEE0895_RS36725 | -
GLCRAL: 5-dehydro-4-deoxyglucarate aldolase | 5-Dehydro-4-deoxy-D-glucarate → 2-Hydroxy-3-oxopropanoate + Pyruvate | cytosol | 4.1.2.20 | SEEE0895_RS36720 | -
2DH3DGLCA: 2-dehydro-3-deoxyglucarate aldolase (EC 4.1.2.20) | 2-Hydroxy-3-oxopropanoate + Pyruvate ⇌ 2-Dehydro-3-deoxy-D-glucarate | cytosol | 4.1.2.20 | SEEE0895_RS36720 | -
GLCRD: glucarate dehydratase | D-glucarate(2-) → 5-Dehydro-4-deoxy-D-glucarate + H2O | cytosol | 4.2.1.40 | SEEE0895_RS35290 | -
GLCRHL: D-glucarate hydro-lyase | D-glucarate(2-) → 2-Dehydro-3-deoxy-D-glucarate + H2O | cytosol | 4.2.1.40 | SEEE0895_RS35290 | -

Genes: SEEE0895_RS36720, SEEE0895_RS29345, SEEE0895_RS36725, SEEE0895_RS35290